A KEGG organism pathway
Organism: Gemmobacter fulvus (Prokaryotes > Bacteria > Alphaproteobacteria > Gemmobacter) (part 4 of 9)
Derived from the reference map by orthology, which does not show that the pathway is active here.

Reaction sequence 62 (genes listed for only part of it):
13. From the product of step 11: D-Xylulose 5-phosphate <=> D-Ribulose 5-phosphate. Reaction R01529 (KM031_00985), as in step 4 of reaction sequence 25.
14. D-Ribulose 5-phosphate <=> D-Ribulose 1,5-bisphosphate. Reaction R01523. No gene is listed for this step.

Reaction sequence 63 (genes listed for only part of it):
1. beta-D-Glucose 6-phosphate <=> D-Glucono-1,5-lactone 6-phosphate. Reaction R02736 (zwf), as in step 1 of reaction sequence 32. Alternatively: beta-D-Glucose 6-phosphate + NAD+ <=> D-Glucono-1,5-lactone 6-phosphate + NADH + H+ (R10907, EC 1.1.1.363). Catalysed by glucose-6-phosphate 1-dehydrogenase: zwf.
2. D-Glucono-1,5-lactone 6-phosphate <=> 6-Phospho-D-gluconate. Reaction R02035 (pgl), as in step 2 of reaction sequence 32.
3. 6-Phospho-D-gluconate <=> D-Ribulose 5-phosphate. Reaction R01528 or R10221. No gene is listed for this step.
4. D-Ribulose 5-phosphate <=> D-Xylulose 5-phosphate. Reaction R01529 (KM031_00985), as in step 4 of reaction sequence 25.
5. From the product of step 3: D-Ribulose 5-phosphate <=> D-Ribose 5-phosphate. Reaction R01056 (rpiA), as in step 5 of reaction sequence 25.
6. D-Ribose 5-phosphate + D-Xylulose 5-phosphate <=> Sedoheptulose 7-phosphate + D-Glyceraldehyde 3-phosphate. Reaction R01641 (tkt), as in step 3 of reaction sequence 25.
7. Sedoheptulose 7-phosphate + D-Glyceraldehyde 3-phosphate <=> D-Erythrose 4-phosphate + D-Fructose 6-phosphate. Reaction R08575 (fsa), as in step 2 of reaction sequence 25.
8. D-Erythrose 4-phosphate + D-Xylulose 5-phosphate <=> D-Fructose 6-phosphate + D-Glyceraldehyde 3-phosphate. Reaction R01067 (tkt), as in step 1 of reaction sequence 25.
9. D-Fructose 6-phosphate <=> alpha-D-Glucose 6-phosphate. Reaction R13199 (pgi), as in step 2 of reaction sequence 7.
10. alpha-D-Glucose 6-phosphate <=> beta-D-Glucose 6-phosphate (R02739, EC 5.3.1.9). Catalysed by glucose-6-phosphate isomerase: pgi.

Reaction sequence 64 (genes listed for only part of it):
1. L-Glutamate <=> L-Glutamyl-tRNA(Glu). tRNA(Glu) + L-Glutamate + ATP <=> L-Glutamyl-tRNA(Glu) + Diphosphate + AMP (R05578, EC 6.1.1.17). Catalysed by glutamyl-tRNA synthetase: KM031_05975, KM031_14425.
2. L-Glutamyl-tRNA(Glu) <=> (S)-4-Amino-5-oxopentanoate. Reaction R04109. No gene is listed for this step.
3. (S)-4-Amino-5-oxopentanoate <=> 5-Aminolevulinate. 5-Aminolevulinate <=> (S)-4-Amino-5-oxopentanoate (R02272, EC 5.4.3.8). Catalysed by glutamate-1-semialdehyde 2,1-aminomutase: KM031_13530, KM031_20180.
4. 5-Aminolevulinate <=> Porphobilinogen. 2 5-Aminolevulinate <=> Porphobilinogen + 2 H2O (R00036, EC 4.2.1.24). Catalysed by porphobilinogen synthase: hemB (KM031_00885).
5. Porphobilinogen <=> Hydroxymethylbilane. 4 Porphobilinogen + H2O <=> Hydroxymethylbilane + 4 Ammonia (R00084, EC 2.5.1.61). Catalysed by hydroxymethylbilane synthase: hemC (KM031_12840).
6. Hydroxymethylbilane <=> Uroporphyrinogen III. Hydroxymethylbilane <=> Uroporphyrinogen III + H2O (R03165, EC 4.2.1.75). Catalysed by uroporphyrinogen-III synthase: KM031_09435.
7. Uroporphyrinogen III <=> Coproporphyrinogen III. Uroporphyrinogen III <=> Coproporphyrinogen III + 4 CO2 (R03197, EC 4.1.1.37). Catalysed by uroporphyrinogen decarboxylase: hemE (KM031_12845).
8. Coproporphyrinogen III <=> Protoporphyrinogen IX. Coproporphyrinogen III + Oxygen <=> Protoporphyrinogen IX + 2 CO2 + 2 H2O (R03220, EC 1.3.3.3). Catalysed by coproporphyrinogen III oxidase: hemF (KM031_12855). Alternatively: Coproporphyrinogen III + 2 S-Adenosyl-L-methionine <=> Protoporphyrinogen IX + 2 CO2 + 2 L-Methionine + 2 5'-Deoxyadenosine (R06895, EC 1.3.98.3). Catalysed by oxygen-independent coproporphyrinogen III oxidase: hemN (KM031_12775).
9. Protoporphyrinogen IX <=> Protoporphyrin. Protoporphyrinogen IX + 3 Acceptor <=> Protoporphyrin + 3 Reduced acceptor (R12605, EC 1.3.99.-). Catalysed by protoporphyrinogen IX oxidase: hemJ (KM031_09265).
10. Protoporphyrin <=> Heme. Protoporphyrin + Fe2+ <=> Heme + 2 H+ (R00310, EC 4.98.1.1). Catalysed by protoporphyrin/coproporphyrin ferrochelatase: hemH (KM031_09945).

Reaction sequence 65 (genes listed for only part of it):
1. Uroporphyrinogen III <=> Precorrin 2. Reaction R03194 (cobA), as in step 1 of reaction sequence 6.
2. Precorrin 2 <=> Sirohydrochlorin. Reaction R03947. No gene is listed for this step.
3. Sirohydrochlorin <=> Cobalt-sirohydrochlorin. Reaction R05807. No gene is listed for this step.
4. Cobalt-sirohydrochlorin <=> Cobalt-factor III. Cobalt-sirohydrochlorin + S-Adenosyl-L-methionine <=> Cobalt-factor III + S-Adenosyl-L-homocysteine (R05808, EC 2.1.1.151). Catalysed by precorrin-2/cobalt-factor-2 C20-methyltransferase: KM031_03290.
5. Cobalt-factor III <=> Cobalt-precorrin 4. S-Adenosyl-L-methionine + Cobalt-factor III + Reduced acceptor <=> S-Adenosyl-L-homocysteine + Cobalt-precorrin 4 + Acceptor (R11580, EC 2.1.1.272). Catalysed by precorrin-3B C17-methyltransferase / cobalt-factor III methyltransferase: cobJ.
6. Cobalt-precorrin 4 <=> Cobalt-precorrin 5A. Cobalt-precorrin 4 + S-Adenosyl-L-methionine <=> Cobalt-precorrin 5A + S-Adenosyl-L-homocysteine (R05810, EC 2.1.1.271). Catalysed by precorrin-4/cobalt-precorrin-4 C11-methyltransferase: cobM.
7. Cobalt-precorrin 5A <=> Cobalt-precorrin 5B. Cobalt-precorrin 5A + H2O <=> Cobalt-precorrin 5B + Acetaldehyde (R07772, EC 3.7.1.12). Catalysed by cobalt-precorrin 5A hydrolase: KM031_03310.
8. Cobalt-precorrin 5B <=> Cobalt-precorrin 6. Reaction R07773. No gene is listed for this step.
9. Cobalt-precorrin 6 <=> Cobalt-dihydro-precorrin 6. Cobalt-precorrin 6 + NADH + H+ <=> Cobalt-dihydro-precorrin 6 + NAD+ (R05812, EC 1.3.1.106). Catalysed by precorrin-6A/cobalt-precorrin-6A reductase: KM031_03300.
10. Cobalt-dihydro-precorrin 6 <=> Cobalt-precorrin 7. Cobalt-dihydro-precorrin 6 + S-Adenosyl-L-methionine <=> Cobalt-precorrin 7 + S-Adenosyl-L-homocysteine + CO2 (R07774, EC 2.1.1.196). Catalysed by precorrin-6B C5,15-methyltransferase / cobalt-precorrin-6B C5,C15-methyltransferase: cbiE.
11. Cobalt-precorrin 7 <=> Cobalt-precorrin 8. Cobalt-precorrin 7 + S-Adenosyl-L-methionine <=> Cobalt-precorrin 8 + S-Adenosyl-L-homocysteine (R07775, EC 2.1.1.289). Catalysed by precorrin-6B C5,15-methyltransferase / cobalt-precorrin-6B C5,C15-methyltransferase: cbiE.
12. Cobalt-precorrin 8 <=> Cobyrinate (R05814, EC 5.4.99.60). Catalysed by precorrin-8X/cobalt-precorrin-8 methylmutase: KM031_03285.
13. Cobyrinate <=> Cob(II)yrinate a,c diamide. Cobyrinate + 2 L-Glutamine + 2 ATP + 2 H2O <=> Cob(II)yrinate a,c diamide + 2 L-Glutamate + 2 ADP + 2 Orthophosphate (R05815, EC 6.3.5.11). Catalysed by cobyrinic acid a,c-diamide synthase: KM031_03320.

Reaction sequence 66 (genes listed for only part of it):
1. GTP <=> Formamidopyrimidine nucleoside triphosphate. Reaction R00428 (KM031_15935), as in step 1 of reaction sequence 11.
2. Formamidopyrimidine nucleoside triphosphate <=> 2,5-Diaminopyrimidine nucleoside triphosphate. Reaction R05046 (KM031_15935), as in step 2 of reaction sequence 11.
3. 2,5-Diaminopyrimidine nucleoside triphosphate <=> 2,5-Diamino-6-(5'-triphosphoryl-3',4'-trihydroxy-2'-oxopentyl)-amino-4-oxopyrimidine. Reaction R05048 (KM031_15935), as in step 3 of reaction sequence 11.
4. 2,5-Diamino-6-(5'-triphosphoryl-3',4'-trihydroxy-2'-oxopentyl)-amino-4-oxopyrimidine <=> 7,8-Dihydroneopterin 3'-triphosphate. Reaction R04639 (KM031_15935), as in step 4 of reaction sequence 11.
5. 7,8-Dihydroneopterin 3'-triphosphate <=> Dihydroneopterin phosphate. Reaction R04638. No gene is listed for this step.
6. Dihydroneopterin phosphate <=> 7,8-Dihydroneopterin. Reaction R04621. No gene is listed for this step.
7. 7,8-Dihydroneopterin <=> 6-(Hydroxymethyl)-7,8-dihydropterin. 7,8-Dihydroneopterin <=> Glycolaldehyde + 6-(Hydroxymethyl)-7,8-dihydropterin (R03504, EC 4.1.2.25). Catalysed by 7,8-dihydroneopterin aldolase/epimerase/oxygenase: KM031_15985.
8. 6-(Hydroxymethyl)-7,8-dihydropterin <=> 6-Hydroxymethyl-7,8-dihydropterin diphosphate. ATP + 6-(Hydroxymethyl)-7,8-dihydropterin <=> AMP + 6-Hydroxymethyl-7,8-dihydropterin diphosphate (R03503, EC 2.7.6.3). Catalysed by 2-amino-4-hydroxy-6-hydroxymethyldihydropteridine diphosphokinase: folK (KM031_11620).
9. From the product of step 7: 6-(Hydroxymethyl)-7,8-dihydropterin <=> Dihydropteroate. 6-(Hydroxymethyl)-7,8-dihydropterin + 4-Aminobenzoate <=> Dihydropteroate + H2O (R03066, EC 2.5.1.15). Catalysed by dihydropteroate synthase: folP (KM031_15990).
10. From the product of step 8: 6-Hydroxymethyl-7,8-dihydropterin diphosphate <=> Dihydropteroate. 6-Hydroxymethyl-7,8-dihydropterin diphosphate + 4-Aminobenzoate <=> Diphosphate + Dihydropteroate (R03067, EC 2.5.1.15). Catalysed by dihydropteroate synthase: folP.
11. Dihydropteroate <=> Dihydrofolate. ATP + Dihydropteroate + L-Glutamate <=> ADP + Orthophosphate + Dihydrofolate (R02237, EC 6.3.2.12, 6.3.2.17). Catalysed by dihydrofolate synthase / folylpolyglutamate synthase: KM031_06980.
12. Dihydrofolate <=> Tetrahydrofolate. Reaction R00936 or R00939. No gene is listed for this step.

Reaction sequence 67 (genes listed for only part of it):
1. 5-Phospho-alpha-D-ribose 1-diphosphate <=> 1-(5-Phospho-D-ribosyl)-ATP. 1-(5-Phospho-D-ribosyl)-ATP + Diphosphate <=> ATP + 5-Phospho-alpha-D-ribose 1-diphosphate (R01071, EC 2.4.2.17). Catalysed by ATP phosphoribosyltransferase: KM031_07925; ATP phosphoribosyltransferase regulatory subunit: KM031_07920.
2. 1-(5-Phospho-D-ribosyl)-ATP <=> Phosphoribosyl-AMP. 1-(5-Phospho-D-ribosyl)-ATP + H2O <=> Phosphoribosyl-AMP + Diphosphate (R04035, EC 3.6.1.31). Catalysed by phosphoribosyl-ATP pyrophosphohydrolase: KM031_04920.
3. Phosphoribosyl-AMP <=> 5-(5-Phospho-D-ribosylaminoformimino)-1-(5-phosphoribosyl)-imidazole-4-carboxamide. Phosphoribosyl-AMP + H2O <=> 5-(5-Phospho-D-ribosylaminoformimino)-1-(5-phosphoribosyl)-imidazole-4-carboxamide (R04037, EC 3.5.4.19). Catalysed by phosphoribosyl-AMP cyclohydrolase: hisI (KM031_02510).
4. 5-(5-Phospho-D-ribosylaminoformimino)-1-(5-phosphoribosyl)-imidazole-4-carboxamide <=> N-(5'-Phospho-D-1'-ribulosylformimino)-5-amino-1-(5''-phospho-D-ribosyl)-4-imidazolecarboxamide (R04640, EC 5.3.1.16). Catalysed by phosphoribosylformimino-5-aminoimidazole carboxamide ribotide isomerase: hisA (KM031_04910).
5. N-(5'-Phospho-D-1'-ribulosylformimino)-5-amino-1-(5''-phospho-D-ribosyl)-4-imidazolecarboxamide <=> D-erythro-1-(Imidazol-4-yl)glycerol 3-phosphate. N-(5'-Phospho-D-1'-ribulosylformimino)-5-amino-1-(5''-phospho-D-ribosyl)-4-imidazolecarboxamide + L-Glutamine <=> D-erythro-1-(Imidazol-4-yl)glycerol 3-phosphate + 1-(5'-Phosphoribosyl)-5-amino-4-imidazolecarboxamide + L-Glutamate (R04558, EC 4.3.2.10). Catalysed by imidazole glycerol-phosphate synthase subunit HisF: hisF (KM031_04915); imidazole glycerol-phosphate synthase subunit HisH: hisH (KM031_04895).
6. D-erythro-1-(Imidazol-4-yl)glycerol 3-phosphate <=> 3-(Imidazol-4-yl)-2-oxopropyl phosphate. D-erythro-1-(Imidazol-4-yl)glycerol 3-phosphate <=> 3-(Imidazol-4-yl)-2-oxopropyl phosphate + H2O (R03457, EC 4.2.1.19). Catalysed by imidazoleglycerol-phosphate dehydratase: hisB (KM031_04890).
7. 3-(Imidazol-4-yl)-2-oxopropyl phosphate <=> L-Histidinol phosphate. L-Histidinol phosphate + 2-Oxoglutarate <=> 3-(Imidazol-4-yl)-2-oxopropyl phosphate + L-Glutamate (R03243, EC 2.6.1.9). Catalysed by histidinol-phosphate aminotransferase: KM031_14175, KM031_14370, hisC.
8. L-Histidinol phosphate <=> L-Histidinol. Reaction R03013. No gene is listed for this step.
9. L-Histidinol <=> L-Histidinal. L-Histidinol + NAD+ <=> L-Histidinal + NADH + H+ (R03012, EC 1.1.1.23). Catalysed by histidinol dehydrogenase: hisD (KM031_12445).
10. L-Histidinal <=> L-Histidine. L-Histidinal + H2O + NAD+ <=> L-Histidine + NADH + H+ (R01163, EC 1.1.1.23). Catalysed by histidinol dehydrogenase: hisD.

Reaction sequence 68 (genes listed for only part of it):
1. UDP-N-acetyl-alpha-D-glucosamine <=> UDP-3-O-(3-hydroxytetradecanoyl)-N-acetylglucosamine. (3R)-3-Hydroxytetradecanoyl-[acyl-carrier protein] + UDP-N-acetyl-alpha-D-glucosamine <=> Acyl-carrier protein + UDP-3-O-(3-hydroxytetradecanoyl)-N-acetylglucosamine (R04567, EC 2.3.1.129). Catalysed by UDP-N-acetylglucosamine acyltransferase: lpxA (KM031_02555).
2. UDP-3-O-(3-hydroxytetradecanoyl)-N-acetylglucosamine <=> UDP-3-O-(3-hydroxytetradecanoyl)-D-glucosamine. UDP-3-O-(3-hydroxytetradecanoyl)-N-acetylglucosamine + H2O <=> UDP-3-O-(3-hydroxytetradecanoyl)-D-glucosamine + Acetate (R04587, EC 3.5.1.108). Catalysed by UDP-3-O-[3-hydroxymyristoyl] N-acetylglucosamine deacetylase: lpxC (KM031_13480).
3. UDP-3-O-(3-hydroxytetradecanoyl)-D-glucosamine <=> UDP-2,3-bis(3-hydroxytetradecanoyl)glucosamine. UDP-3-O-(3-hydroxytetradecanoyl)-D-glucosamine + (3R)-3-Hydroxytetradecanoyl-[acyl-carrier protein] <=> UDP-2,3-bis(3-hydroxytetradecanoyl)glucosamine + Acyl-carrier protein (R04550, EC 2.3.1.191). Catalysed by UDP-3-O-[3-hydroxymyristoyl] glucosamine N-acyltransferase: lpxD (KM031_01050).
4. UDP-2,3-bis(3-hydroxytetradecanoyl)glucosamine <=> Lipid X. UDP-2,3-bis(3-hydroxytetradecanoyl)glucosamine + H2O <=> UMP + Lipid X (R04549, EC 3.6.1.54). Catalysed by UDP-2,3-diacylglucosamine hydrolase: lpxI (KM031_02550).
5. UDP-2,3-bis(3-hydroxytetradecanoyl)glucosamine + Lipid X <=> Lipid A disaccharide. UDP-2,3-bis(3-hydroxytetradecanoyl)glucosamine + Lipid X <=> UDP + Lipid A disaccharide (R04606, EC 2.4.1.182). Catalysed by lipid-A-disaccharide synthase: lpxB (KM031_02545).
6. Lipid A disaccharide <=> 2,3,2'3'-Tetrakis(3-hydroxytetradecanoyl)-D-glucosaminyl-1,6-beta-D-glucosamine 1,4'-bisphosphate. ATP + Lipid A disaccharide <=> ADP + 2,3,2'3'-Tetrakis(3-hydroxytetradecanoyl)-D-glucosaminyl-1,6-beta-D-glucosamine 1,4'-bisphosphate (R04657, EC 2.7.1.130). Catalysed by tetraacyldisaccharide 4'-kinase: lpxK (KM031_07185).
7. 2,3,2'3'-Tetrakis(3-hydroxytetradecanoyl)-D-glucosaminyl-1,6-beta-D-glucosamine 1,4'-bisphosphate <=> 3-Deoxy-D-manno-octulosonyl-lipid IV(A). 2,3,2'3'-Tetrakis(3-hydroxytetradecanoyl)-D-glucosaminyl-1,6-beta-D-glucosamine 1,4'-bisphosphate + CMP-3-deoxy-D-manno-octulosonate <=> 3-Deoxy-D-manno-octulosonyl-lipid IV(A) + CMP (R04658, EC 2.4.99.12). Catalysed by 3-deoxy-D-manno-octulosonic-acid transferase: KM031_03945, KM031_07190.
8. 3-Deoxy-D-manno-octulosonyl-lipid IV(A) <=> KDO2-lipid IVA. 3-Deoxy-D-manno-octulosonyl-lipid IV(A) + CMP-3-deoxy-D-manno-octulosonate <=> KDO2-lipid IVA + CMP (R05074, EC 2.4.99.13). Catalysed by 3-deoxy-D-manno-octulosonic-acid transferase: KM031_03945, KM031_07190.
9. KDO2-lipid IVA <=> Lauroyl-KDO2-lipid IV(A). Dodecanoyl-[acyl-carrier protein] + KDO2-lipid IVA <=> Lauroyl-KDO2-lipid IV(A) + Acyl-carrier protein (R05146, EC 2.3.1.241). Catalysed by Kdo2-lipid IVA lauroyltransferase/acyltransferase: KM031_02275.
10. Lauroyl-KDO2-lipid IV(A) <=> KDO2-lipid A. Reaction R05075. No gene is listed for this step.

Reaction sequence 69 (genes listed for only part of it):
1. Cob(II)yrinate a,c diamide <=> Adenosyl cobyrinate a,c diamide. 2 ATP + 2 Cob(II)yrinate a,c diamide + [Reduced NADPH---hemoprotein reductase] <=> 2 Triphosphate + 2 Adenosyl cobyrinate a,c diamide + [Oxidized NADPH---hemoprotein reductase] (R12184, EC 2.5.1.17). Catalysed by cob(I)alamin adenosyltransferase: KM031_11750; cob(I)alamin adenosyltransferase: cobO (KM031_03260).
2. Adenosyl cobyrinate a,c diamide <=> Adenosyl cobyrinate hexaamide. Adenosyl cobyrinate a,c diamide + 4 L-Glutamine + 4 ATP + 4 H2O <=> Adenosyl cobyrinate hexaamide + 4 L-Glutamate + 4 Orthophosphate + 4 ADP (R05225, EC 6.3.5.10). Catalysed by adenosylcobyric acid synthase: KM031_03255.
3. Adenosyl cobyrinate hexaamide <=> Adenosyl cobinamide. ATP + Adenosyl cobyrinate hexaamide + (R)-1-Aminopropan-2-ol <=> ADP + Orthophosphate + Adenosyl cobinamide (R07302, EC 6.3.1.10). Catalysed by cobalamin biosynthesis protein CobC: KM031_11540; adenosylcobinamide-phosphate synthase: cbiB (KM031_11535).
4. Adenosyl cobinamide <=> Adenosyl cobinamide phosphate. Adenosyl cobinamide + ATP <=> Adenosyl cobinamide phosphate + ADP (R05221, EC 2.7.1.156). Catalysed by adenosylcobinamide kinase / adenosylcobinamide-phosphate guanylyltransferase: cobU (KM031_03655). Alternatively: Adenosyl cobinamide + GTP <=> Adenosyl cobinamide phosphate + GDP (R06558, EC 2.7.1.156). Catalysed by adenosylcobinamide kinase / adenosylcobinamide-phosphate guanylyltransferase: cobU.
  Alternative to steps 3-4: Adenosyl cobyrinate hexaamide <=> Adenosyl cobinamide phosphate. Adenosyl cobyrinate hexaamide + D-1-Aminopropan-2-ol O-phosphate + ATP <=> Adenosyl cobinamide phosphate + ADP + Orthophosphate (R06529, EC 6.3.1.10). Catalysed by cobalamin biosynthesis protein CobC: KM031_11540; adenosylcobinamide-phosphate synthase: cbiB.
5. Adenosyl cobinamide phosphate <=> Adenosine-GDP-cobinamide. Adenosyl cobinamide phosphate + GTP <=> Adenosine-GDP-cobinamide + Diphosphate (R05222, EC 2.7.7.62). Catalysed by adenosylcobinamide kinase / adenosylcobinamide-phosphate guanylyltransferase: cobU.
6. New starting compound: Dimethylbenzimidazole <=> N1-(5-Phospho-alpha-D-ribosyl)-5,6-dimethylbenzimidazole. Nicotinate D-ribonucleotide + Dimethylbenzimidazole <=> Nicotinate + N1-(5-Phospho-alpha-D-ribosyl)-5,6-dimethylbenzimidazole + H+ (R04148, EC 2.4.2.21). Catalysed by nicotinate-nucleotide--dimethylbenzimidazole phosphoribosyltransferase: cobT (KM031_05050).
7. N1-(5-Phospho-alpha-D-ribosyl)-5,6-dimethylbenzimidazole <=> alpha-Ribazole. Reaction R04594. No gene is listed for this step.
8. Adenosine-GDP-cobinamide + alpha-Ribazole <=> Cobamide coenzyme. Cobamide coenzyme + GMP <=> Adenosine-GDP-cobinamide + alpha-Ribazole (R05223, EC 2.7.8.26). Catalysed by adenosylcobinamide-GDP ribazoletransferase: KM031_05055.

Reaction sequence 70 (genes listed for only part of it):
1. D-Ribulose 1,5-bisphosphate <=> 2-Phosphoglycolate + 3-Phospho-D-glycerate. Reaction R03140. No gene is listed for this step.
2. 2-Phosphoglycolate <=> Glycolate. 2-Phosphoglycolate + H2O <=> Glycolate + Orthophosphate (R01334, EC 3.1.3.18). Catalysed by phosphoglycolate phosphatase: KM031_04275, KM031_05545, gph (KM031_08150).
3. Glycolate + Oxygen <=> Glyoxylate + Hydrogen peroxide (R00475, EC 1.1.3.15). Catalysed by glycolate dehydrogenase FAD-linked subunit: KM031_06280; glycolate dehydrogenase FAD-binding subunit: KM031_06275; glycolate dehydrogenase iron-sulfur subunit: glcF (KM031_06270).
4. Hydrogen peroxide => Oxygen. 2 Hydrogen peroxide <=> Oxygen + 2 H2O (R00009, EC 1.11.1.6). Catalysed by catalase: KM031_14040, KM031_21050.
5. From the product of step 3: Glyoxylate + L-Glutamate <=> 2-Oxoglutarate + Glycine. Glycine + 2-Oxoglutarate <=> Glyoxylate + L-Glutamate (R00372, EC 2.6.1.44). Catalysed by alanine-glyoxylate transaminase / serine-glyoxylate transaminase / serine-pyruvate transaminase: KM031_01780, KM031_08960.
  Alternative to step 5: Glyoxylate <=> Glycine. L-Alanine + Glyoxylate <=> Pyruvate + Glycine (R00369, EC 2.6.1.44). Catalysed by alanine-glyoxylate transaminase / serine-glyoxylate transaminase / serine-pyruvate transaminase: KM031_01780, KM031_08960.
6. Glycine <=> L-Serine. Reaction R00945 (KM031_06095, KM031_13760), as in step 1 of reaction sequence 31.
7. L-Serine + Glyoxylate <=> Hydroxypyruvate + Glycine (R00588, EC 2.6.1.45). Catalysed by alanine-glyoxylate transaminase / serine-glyoxylate transaminase / serine-pyruvate transaminase: KM031_01780, KM031_08960.
8. Hydroxypyruvate <=> D-Glycerate. D-Glycerate + NAD+ <=> Hydroxypyruvate + NADH + H+ (R01388, EC 1.1.1.26, 1.1.1.81). Catalysed by glyoxylate reductase: KM031_05345; glyoxylate/hydroxypyruvate reductase: KM031_06080, KM031_19555. Alternatively: D-Glycerate + NADP+ <=> Hydroxypyruvate + NADPH + H+ (R01392, EC 1.1.1.79, 1.1.1.81). Catalysed by glyoxylate/hydroxypyruvate reductase: KM031_06080, KM031_19555.
9. D-Glycerate <=> 3-Phospho-D-glycerate. Reaction R01514. No gene is listed for this step.
10. From the product of step 7: Glycine <=> Ammonia. Reaction R01221 (gcvP, gcvPA, gcvPB, lpdA, gcvT, KM031_19460, gcvH), as in step 4 of reaction sequence 33.

Reaction sequence 71 (genes listed for only part of it):
1. GTP <=> 2,5-Diamino-6-(5-phospho-D-ribosylamino)pyrimidin-4(3H)-one. GTP + 4 H2O <=> Formate + 2,5-Diamino-6-(5-phospho-D-ribosylamino)pyrimidin-4(3H)-one + 2 Orthophosphate (R00425, EC 3.5.4.25). Catalysed by GTP cyclohydrolase II: ribA (KM031_08575); 3,4-dihydroxy 2-butanone 4-phosphate synthase / GTP cyclohydrolase II: ribB (KM031_15180).
2. 2,5-Diamino-6-(5-phospho-D-ribosylamino)pyrimidin-4(3H)-one <=> 5-Amino-6-(5'-phosphoribosylamino)uracil. 2,5-Diamino-6-(5-phospho-D-ribosylamino)pyrimidin-4(3H)-one + H2O <=> 5-Amino-6-(5'-phosphoribosylamino)uracil + Ammonia (R03459, EC 3.5.4.26). Catalysed by diaminohydroxyphosphoribosylaminopyrimidine deaminase / 5-amino-6-(5-phosphoribosylamino)uracil reductase: ribD (KM031_04600).
3. 5-Amino-6-(5'-phosphoribosylamino)uracil <=> 5-Amino-6-(5'-phospho-D-ribitylamino)uracil. 5-Amino-6-(5'-phospho-D-ribitylamino)uracil + NADP+ <=> 5-Amino-6-(5'-phosphoribosylamino)uracil + NADPH + H+ (R03458, EC 1.1.1.193). Catalysed by diaminohydroxyphosphoribosylaminopyrimidine deaminase / 5-amino-6-(5-phosphoribosylamino)uracil reductase: ribD.
4. 5-Amino-6-(5'-phospho-D-ribitylamino)uracil <=> 5-Amino-6-(1-D-ribitylamino)uracil. Reaction R07280. No gene is listed for this step.
5. New starting compound: D-Ribulose 5-phosphate <=> L-3,4-Dihydroxybutan-2-one 4-phosphate. D-Ribulose 5-phosphate <=> L-3,4-Dihydroxybutan-2-one 4-phosphate + Formate (R07281, EC 4.1.99.12). Catalysed by 3,4-dihydroxy 2-butanone 4-phosphate synthase / GTP cyclohydrolase II: ribB.
6. 5-Amino-6-(1-D-ribitylamino)uracil + L-3,4-Dihydroxybutan-2-one 4-phosphate <=> 6,7-Dimethyl-8-(D-ribityl)lumazine. 5-Amino-6-(1-D-ribitylamino)uracil + L-3,4-Dihydroxybutan-2-one 4-phosphate <=> 6,7-Dimethyl-8-(D-ribityl)lumazine + 2 H2O + Orthophosphate (R04457, EC 2.5.1.78). Catalysed by 6,7-dimethyl-8-ribityllumazine synthase: KM031_15185, KM031_18550.
7. 6,7-Dimethyl-8-(D-ribityl)lumazine <=> Riboflavin. 2 6,7-Dimethyl-8-(D-ribityl)lumazine <=> Riboflavin + 5-Amino-6-(1-D-ribitylamino)uracil (R00066, EC 2.5.1.9). Catalysed by riboflavin synthase: KM031_15165.
8. Riboflavin <=> FMN. ATP + Riboflavin <=> ADP + FMN (R00549, EC 2.7.1.26). Catalysed by riboflavin kinase / FMN adenylyltransferase: KM031_14285.
9. FMN <=> FAD. ATP + FMN <=> Diphosphate + FAD (R00161, EC 2.7.7.2). Catalysed by riboflavin kinase / FMN adenylyltransferase: KM031_14285.

Reaction sequence 72 (genes listed for only part of it):
1. Glycine <=> L-Serine. Reaction R00945 (KM031_06095, KM031_13760), as in step 1 of reaction sequence 31.
2. L-Serine <=> Hydroxypyruvate. Reaction R00588 (KM031_01780, KM031_08960), as in step 7 of reaction sequence 70.
3. Hydroxypyruvate <=> D-Glycerate. Reaction R01388 (KM031_05345, KM031_06080, KM031_19555), as in step 8 of reaction sequence 70.
4. D-Glycerate <=> 2-Phospho-D-glycerate. D-Glycerate + ATP <=> 2-Phospho-D-glycerate + ADP (R08572, EC 2.7.1.165). Catalysed by glycerate 2-kinase: KM031_08265.
5. 2-Phospho-D-glycerate <=> Phosphoenolpyruvate. Reaction R00658 (eno), as in step 9 of reaction sequence 7.
6. Phosphoenolpyruvate <=> Oxaloacetate. Reaction R00345. No gene is listed for this step.
7. Oxaloacetate <=> (S)-Malate. Reaction R00342 (mdh), as in step 10 of reaction sequence 3.
8. (S)-Malate <=> L-Malyl-CoA. ATP + (S)-Malate + CoA <=> ADP + Orthophosphate + L-Malyl-CoA (R01256, EC 6.2.1.9). Catalysed by malate-CoA ligase subunit alpha: sucD (KM031_08945); malate-CoA ligase subunit beta: KM031_08950.
9. L-Malyl-CoA <=> Glyoxylate. Reaction R00473 (KM031_08955, KM031_11830), as in step 10 of reaction sequence 2.
10. Glyoxylate <=> Glycine. Reaction R00588 (KM031_01780, KM031_08960), as in step 7 of reaction sequence 70.

Reaction sequence 73 (genes listed for only part of it):
1. L-Leucine <=> 4-Methyl-2-oxopentanoate. L-Leucine + 2-Oxoglutarate <=> 4-Methyl-2-oxopentanoate + L-Glutamate (R01090, EC 2.6.1.42). Catalysed by branched-chain amino acid aminotransferase: KM031_03725, KM031_10730.
2. 4-Methyl-2-oxopentanoate + Enzyme N6-(lipoyl)lysine => [Dihydrolipoyllysine-residue (2-methylpropanoyl)transferase] S-(3-methylbutanoyl)dihydrolipoyllysine. 4-Methyl-2-oxopentanoate + Thiamin diphosphate <=> 3-Methyl-1-hydroxybutyl-ThPP + CO2 (R07601, EC 1.2.4.4). Catalysed by 2-oxoisovalerate dehydrogenase E1 component: KM031_12655. Then: 3-Methyl-1-hydroxybutyl-ThPP + Enzyme N6-(lipoyl)lysine <=> [Dihydrolipoyllysine-residue (2-methylpropanoyl)transferase] S-(3-methylbutanoyl)dihydrolipoyllysine + Thiamin diphosphate (R07602, EC 1.2.4.4). Catalysed by 2-oxoisovalerate dehydrogenase E1 component: KM031_12655.
3. [Dihydrolipoyllysine-residue (2-methylpropanoyl)transferase] S-(3-methylbutanoyl)dihydrolipoyllysine <=> 3-Methylbutanoyl-CoA + Enzyme N6-(dihydrolipoyl)lysine. Reaction R04097. No gene is listed for this step.
4. Enzyme N6-(dihydrolipoyl)lysine <=> Enzyme N6-(lipoyl)lysine. Reaction R07618 (lpdA), as in step 6 of reaction sequence 3.
5. From the product of step 3: 3-Methylbutanoyl-CoA <=> 3-Methylcrotonyl-CoA. 3-Methylbutanoyl-CoA + FAD <=> 3-Methylcrotonyl-CoA + FADH2 (R04095, EC 1.3.8.4, 1.3.8.7). Catalysed by acyl-CoA dehydrogenase: KM031_05390; isovaleryl-CoA dehydrogenase: KM031_03080.
6. 3-Methylcrotonyl-CoA <=> 3-Methylglutaconyl-CoA. ATP + 3-Methylcrotonyl-CoA + HCO3- <=> ADP + Orthophosphate + 3-Methylglutaconyl-CoA (R04138, EC 6.4.1.4). Catalysed by 3-methylcrotonyl-CoA carboxylase alpha subunit: KM031_03065; 3-methylcrotonyl-CoA carboxylase beta subunit: KM031_03070.
7. 3-Methylglutaconyl-CoA <=> (S)-3-Hydroxy-3-methylglutaryl-CoA. (S)-3-Hydroxy-3-methylglutaryl-CoA <=> 3-Methylglutaconyl-CoA + H2O (R02085, EC 4.2.1.18). Catalysed by methylglutaconyl-CoA hydratase: KM031_03050.
8. (S)-3-Hydroxy-3-methylglutaryl-CoA <=> Acetoacetate. (S)-3-Hydroxy-3-methylglutaryl-CoA <=> Acetyl-CoA + Acetoacetate (R01360, EC 4.1.3.4). Catalysed by hydroxymethylglutaryl-CoA lyase: KM031_03055, KM031_17840.

Reaction sequence 74 (genes listed for only part of it):
1. D-Glyceraldehyde 3-phosphate + Pyruvate <=> 1-Deoxy-D-xylulose 5-phosphate. Pyruvate + D-Glyceraldehyde 3-phosphate <=> 1-Deoxy-D-xylulose 5-phosphate + CO2 (R05636, EC 2.2.1.7). Catalysed by 1-deoxy-D-xylulose-5-phosphate synthase: dxs (KM031_10765).
2. 1-Deoxy-D-xylulose 5-phosphate <=> 2-C-Methyl-D-erythritol 4-phosphate. 2-C-Methyl-D-erythritol 4-phosphate + NADP+ <=> 1-Deoxy-D-xylulose 5-phosphate + NADPH + H+ (R05688, EC 1.1.1.267). Catalysed by 1-deoxy-D-xylulose-5-phosphate reductoisomerase: dxr (KM031_02585).
3. 2-C-Methyl-D-erythritol 4-phosphate <=> 4-(Cytidine 5'-diphospho)-2-C-methyl-D-erythritol. 2-C-Methyl-D-erythritol 4-phosphate + CTP <=> 4-(Cytidine 5'-diphospho)-2-C-methyl-D-erythritol + Diphosphate (R05633, EC 2.7.7.60). Catalysed by 2-C-methyl-D-erythritol 4-phosphate cytidylyltransferase / 2-C-methyl-D-erythritol 2,4-cyclodiphosphate synthase: KM031_00815.
4. 4-(Cytidine 5'-diphospho)-2-C-methyl-D-erythritol <=> 2-Phospho-4-(cytidine 5'-diphospho)-2-C-methyl-D-erythritol. 4-(Cytidine 5'-diphospho)-2-C-methyl-D-erythritol + ATP <=> 2-Phospho-4-(cytidine 5'-diphospho)-2-C-methyl-D-erythritol + ADP (R05634, EC 2.7.1.148). Catalysed by 4-diphosphocytidyl-2-C-methyl-D-erythritol kinase: KM031_11945.
5. 2-Phospho-4-(cytidine 5'-diphospho)-2-C-methyl-D-erythritol <=> 2-C-Methyl-D-erythritol 2,4-cyclodiphosphate. 2-Phospho-4-(cytidine 5'-diphospho)-2-C-methyl-D-erythritol <=> 2-C-Methyl-D-erythritol 2,4-cyclodiphosphate + CMP (R05637, EC 4.6.1.12). Catalysed by 2-C-methyl-D-erythritol 4-phosphate cytidylyltransferase / 2-C-methyl-D-erythritol 2,4-cyclodiphosphate synthase: KM031_00815.
6. 2-C-Methyl-D-erythritol 2,4-cyclodiphosphate <=> 1-Hydroxy-2-methyl-2-butenyl 4-diphosphate. 2-C-Methyl-D-erythritol 2,4-cyclodiphosphate + 2 Reduced ferredoxin <=> 1-Hydroxy-2-methyl-2-butenyl 4-diphosphate + H2O + 2 Oxidized ferredoxin (R08689, EC 1.17.7.1). Catalysed by (E)-4-hydroxy-3-methylbut-2-enyl-diphosphate synthase: ispG (KM031_01660). Alternatively: 1-Hydroxy-2-methyl-2-butenyl 4-diphosphate + H2O + Oxidized flavodoxin <=> 2-C-Methyl-D-erythritol 2,4-cyclodiphosphate + Reduced flavodoxin (R10859, EC 1.17.7.3). Catalysed by (E)-4-hydroxy-3-methylbut-2-enyl-diphosphate synthase: ispG.
7. 1-Hydroxy-2-methyl-2-butenyl 4-diphosphate <=> Isopentenyl diphosphate. 1-Hydroxy-2-methyl-2-butenyl 4-diphosphate + 2 Reduced ferredoxin + 2 H+ <=> Isopentenyl diphosphate + 2 Oxidized ferredoxin + H2O (R05884, EC 1.17.7.4). Catalysed by 4-hydroxy-3-methylbut-2-en-1-yl diphosphate reductase: ispH (KM031_11605).
8. Isopentenyl diphosphate <=> Dimethylallyl diphosphate. Reaction R01123. No gene is listed for this step.

Reaction sequence 75 (genes listed for only part of it):
1. Malonyl-[acyl-carrier protein] <=> Malonyl-[acp] methyl ester. Reaction R09543. No gene is listed for this step.
2. Malonyl-[acp] methyl ester <=> 3-Ketoglutaryl-[acp] methyl ester. Malonyl-[acp] methyl ester + Malonyl-[acyl-carrier protein] <=> 3-Ketoglutaryl-[acp] methyl ester + CO2 + Acyl-carrier protein (R10115, EC 2.3.1.179, 2.3.1.41). Catalysed by 3-oxoacyl-[acyl-carrier-protein] synthase I: fabB; 3-oxoacyl-[acyl-carrier-protein] synthase II: fabF.
3. 3-Ketoglutaryl-[acp] methyl ester <=> 3-Hydroxyglutaryl-[acp] methyl ester. 3-Ketoglutaryl-[acp] methyl ester + NADPH + H+ <=> 3-Hydroxyglutaryl-[acp] methyl ester + NADP+ (R10116, EC 1.1.1.100). Catalysed by 3-oxoacyl-[acyl-carrier protein] reductase: fabG, KM031_02910, KM031_17865, KM031_19250, KM031_20720.
4. 3-Hydroxyglutaryl-[acp] methyl ester <=> Enoylglutaryl-[acp] methyl ester. 3-Hydroxyglutaryl-[acp] methyl ester <=> Enoylglutaryl-[acp] methyl ester + H2O (R10117, EC 4.2.1.59). Catalysed by 3-hydroxyacyl-[acyl-carrier-protein] dehydratase: fabZ.
5. Enoylglutaryl-[acp] methyl ester <=> Glutaryl-[acp] methyl ester. Enoylglutaryl-[acp] methyl ester + NADPH + H+ <=> Glutaryl-[acp] methyl ester + NADP+ (R10118, EC 1.3.1.10). Catalysed by enoyl-[acyl-carrier protein] reductase I: KM031_04255, fabI.

The pathway described above: Metabolic pathways - Gemmobacter fulvus
KEGG pathway gfu01100
